One subsystem of Path2Models BMID000000141630, a genome-scale metabolic model of Salmonella enterica subsp. enterica serovar Typhi str. P-stx-12: 4 reactions and 5 genes.
The model assigns no subsystems; reactions are grouped by the KEGG pathway of their KEGG reaction, so a group may be only a fragment of its pathway. Arrows are two-way because the pipeline did not curate directions.

1. (S)-3-Hydroxybutanoyl-CoA hydro-lyase, EC 4.2.1.-, 4.2.1.116, 4.2.1.17, 4.2.1.55
   H2O + crotonoyl-CoA(4-) <=> (S)-3-hydroxybutanoyl-CoA(4-)  (intracellular)
   Genes: STBHUCCB_35030 or STBHUCCB_5130
   KEGG R03026

2. 4-Nitrophenyl phosphate phosphohydrolase, EC 3.1.3.1, 3.1.3.2, 3.1.3.41
   H2O + 4-nitrophenyl phosphate <=> H(+) + 4-nitrophenolate + phosphate  (intracellular)
   Genes: STBHUCCB_43950 or STBHUCCB_44710
   KEGG R03024

3. Benzoyl phosphate phosphohydrolase, EC 3.6.1.7
   H2O + Benzoyl phosphate <=> 2 H(+) + benzoate + phosphate  (intracellular)
   Genes: STBHUCCB_19530
   KEGG R01421

4. benzoate:CoA ligase (AMP-forming), EC 6.2.1.25
   diphosphate(3-) + AMP + benzoyl-CoA <=> CoA + benzoate + ATP  (intracellular)
   KEGG R01422

Genes: STBHUCCB_35030, STBHUCCB_5130, STBHUCCB_43950, STBHUCCB_44710, STBHUCCB_19530

Subsystem: Aminobenzoate degradation